GCA_003269275.1 (dienerlab/2026_strain_course): toxoflavin biosynthesis
Organism: an organism or community that the file does not name
4 reactions and 2 genes.

- 3 H2O + GTP → PPi + 3 H+ + Formate + 2,5-Diamino-6-(5'-phosphoribosylamino)-4-pyrimidineone in the cytosol. GTP 7,8-8,9-dihydrolase (diphosphate-forming) (EC 3.5.4.25), encoded by QLTS01000001_1_141.
- H2O + H+ + 2,5-Diamino-6-(5'-phosphoribosylamino)-4-pyrimidineone → NH3 + 5-Amino-6--5-phosphoribosylaminouracil in the cytosol. 2,5-Diamino-6-hydroxy-4-(5-phosphoribosylamino)-pyrimidine 2-aminohydrolase (EC 3.5.4.26), encoded by QLTS01000001_1_143.
- NADP + 5-Amino-6--5-phosphoribitylaminouracil ⇌ H+ + NADPH + 5-Amino-6--5-phosphoribosylaminouracil in the cytosol. 5-amino-6-(5-phosphoribitylamino)uracil:NADP+ 1'-oxidoreductase (EC 1.1.1.193), encoded by QLTS01000001_1_143.
- H2O + H+ + 2,5-diamino-6-ribitylamino-4(3H)-pyrimidinone 5'-phosphate → NH3 + 5-Amino-6--5-phosphoribitylaminouracil in the cytosol. 2,5-diamino-6-ribitylamino-4(3H)-pyrimidinone 5'-phosphate deaminase (EC 3.5.4.26), encoded by QLTS01000001_1_143.

Genes: QLTS01000001_1_141, QLTS01000001_1_143